allFastcore_output (diCenzo-GC/Tn-Core): Vitamin B6 metabolism
Organism: an organism or community that the file does not name
8 reactions and 8 genes.
The model file names no subsystems; reactions are grouped by the subsystem or pathway that their identifiers have in BiGG, VMH, KEGG or MetaCyc, so a group may be only a fragment of its pathway.

1. D-erythrose 4-phosphate:NAD+ oxidoreductase, EC 1.2.1.72
   H2O + NAD + D-Erythrose4-phosphate → 2 H+ + NADH + 4-Phosphoerythronate  (cytosol)
   Genes: smc03979
   Note: PROTEIN_ASSOCIATION:gap;KEGG_RID:R01825;PROTEIN_CLASS:1.2.1.72

2. 4-phospho-D-erythronate:NAD+ 2-oxidoreductase, EC 1.1.1.290
   NAD + 4-Phosphoerythronate ⇌ H+ + NADH + 2-Oxo-3-hydroxy-4-phosphobutanoate  (cytosol)
   Genes: sma2137
   Note: PROTEIN_ASSOCIATION:Sma2137

3. O-Phospho-4-hydroxy-L-threonine:2-oxoglutarate aminotransferase, EC 2.6.1.52
   2-Oxoglutarate + 4-(Phosphonooxy)-threonine ⇌ L-Glutamate + 2-Oxo-3-hydroxy-4-phosphobutanoate  (cytosol)
   Genes: smc00640
   Note: PROTEIN_ASSOCIATION:serC;KEGG_RID:R05085;PROTEIN_CLASS:2.6.1.52

4. NAD-dependent threonine 4-phosphate dehydrogenase, EC 1.1.1.262
   NAD + 4-(Phosphonooxy)-threonine ⇌ H+ + NADH + 2-Amino-3-oxo-4-phosphonooxybutyrate  (cytosol)
   Genes: smb20772 or smb20146 or smc00580
   Note: PROTEIN_ASSOCIATION:(pdxA or pdxA2 or pdxA);KEGG_RID:R05681;PROTEIN_CLASS:1.1.1.262

5. rxn05116
   H+ + 2-Amino-3-oxo-4-phosphonooxybutyrate → CO2 + 3-Amino-2-oxopropyl phosphate  (cytosol)
   Genes: none (spontaneous)
   Note: PROTEIN_ASSOCIATION:Spontaneous;KEGG_RID:R07406

6. pyridoxine 5'-phosphate synthase, EC 2.6.99.2
   1-deoxy-D-xylulose5-phosphate + 3-Amino-2-oxopropyl phosphate → 2 H+ + 2 H2O + Phosphate + Pyridoxine phosphate  (cytosol)
   Genes: smc01407
   Note: PROTEIN_ASSOCIATION:pdxJ;KEGG_RID:R05838;PROTEIN_CLASS:2.6.99.2

7. Pyridoxine 5-phosphate:oxygen oxidoreductase (deaminating), EC 1.4.3.5
   O2 + Pyridoxine phosphate → Pyridoxal phosphate + H2O2  (cytosol)
   Genes: smc00069
   Note: PROTEIN_ASSOCIATION:pdxH;KEGG_RID:R00278;PROTEIN_CLASS:1.4.3.5

8. rxn05144
   Glyceraldehyde3-phosphate + L-Glutamine + D-Ribulose5-phosphate → 2 H+ + 3 H2O + Phosphate + Pyridoxal phosphate + L-Glutamate  (cytosol)
   Genes: smc01407
   Note: PROTEIN_ASSOCIATION:PdxJ